One subsystem of Path2Models BMID000000141348, a genome-scale metabolic model of Stenotrophomonas maltophilia (strain K279a): 9 reactions and 9 genes.
The model assigns no subsystems; reactions are grouped by the KEGG pathway of their KEGG reaction, so a group may be only a fragment of its pathway. Arrows are two-way because the pipeline did not curate directions.

1. O3-acetyl-L-serine:hydrogen-sulfide 2-amino-2-carboxyethyltransferase, EC 2.5.1.47, 2.5.1.49, 2.5.1.65, 4.2.99.8
   acetate + L-cysteine zwitterion ⇌ O-acetyl-L-serine zwitterion + hydrogen sulfide  (intracellular)
   Genes: Smlt3794 or Smlt4095 or MetaCyc_GJE8_3668_MONOMER
   KEGG R00897

2. acetyl-CoA:L-serine O-acetyltransferase, EC 2.3.1.30
   CoA + O-acetyl-L-serine zwitterion ⇌ acetyl-CoA(4-) + L-serine  (intracellular)
   KEGG R00586

3. O4-succinyl-L-homoserine:hydrogen sulfide S-(3-amino-3-carboxypropyl)transferase, EC 2.5.1.-, 2.5.1.48, 4.2.99.9
   O-succinyl-L-homoserinate(1-) + hydrogen sulfide ⇌ homocysteine zwitterion + succinate(2-)  (intracellular)
   Genes: Smlt3634
   KEGG R01288

4. hydrogen-sulfide:NADP+ oxidoreductase, EC 1.8.1.2, 1.8.2.2
   3 H2O + 3 NADP(+) + hydrogen sulfide ⇌ 3 H(+) + 3 NADPH + HSO(3)(-)  (intracellular)
   Genes: Smlt1138 or Smlt2763 or Smlt4221 or MetaCyc_GJE8_2674_MONOMER
   KEGG R00858

5. Hydrogen-sulfide:ferredoxin oxidoreductase, EC 1.8.7.1
   8 H(+) + 3 reduced ferredoxin + HSO(3)(-) ⇌ 3 oxidized ferredoxin + 3 H2O + hydrogen sulfide  (intracellular)
   Genes: Smlt1138 or Smlt2763 or Smlt4221
   KEGG R00859

6. hydrogen-sulfide:acceptor oxidoreductase, EC 1.8.99.1
   3 H2O + hydrogen sulfide + an oxidized electron acceptor ⇌ 6 H(+) + AH2 + HSO(3)(-)  (intracellular)
   Genes: Smlt1138 or Smlt2763 or Smlt4221
   KEGG R00861

7. adenosine 3',5'-bisphosphate,sulfite:oxidized-thioredoxin oxidoreductase (3'-phosphoadenosine-5'-phosphosulfate -forming), EC 1.8.4.8
   H(+) + thioredoxin disulfide + adenosine 3',5'-bisphosphate + HSO(3)(-) ⇌ thioredoxin + 3'-phosphoadenosine-5'-phosphosulfate  (intracellular)
   KEGG R02021

8. 3'-Phospho-5'-adenylyl sulfate 3'-phosphohydrolase, EC 3.1.3.7
   H2O + 3'-phosphoadenosine-5'-phosphosulfate ⇌ adenosine 5'-phosphosulfate + phosphate  (intracellular)
   Genes: Smlt3664
   KEGG R00508

9. ATP:adenylylsulfate 3'-phosphotransferase, EC 2.7.1.25
   H(+) + 3'-phosphoadenosine-5'-phosphosulfate + ADP ⇌ adenosine 5'-phosphosulfate + ATP  (intracellular)
   Genes: Smlt3664
   KEGG R00509

Subsystem: Sulfur metabolism